AGORA2 Blautia gnavus ERR1203926: Glycolysis/gluconeogenesis
Organism: Blautia gnavus ERR1203926
30 reactions and 38 genes.

- H2O + Salicin 6-phosphate → 2-(Hydroxymethyl)phenol + D-Glucose 6-phosphate in the cytosol. 6-phospho-beta-glucosidase (EC 3.2.1.86), encoded by ERR1203926.contigs.RAST.CDS.878 or ERR1203926.contigs.RAST.CDS.3055 or ERR1203926.contigs.RAST.CDS.1447 or ERR1203926.contigs.RAST.CDS.1539 or ERR1203926.contigs.RAST.CDS.2599 or ERR1203926.contigs.RAST.CDS.1640 or ERR1203926.contigs.RAST.CDS.244 or ERR1203926.contigs.RAST.CDS.61. MetaNetX MNXR68225.
- D-Glucose 6-phosphate ⇌ beta-D-glucose 6-phosphate in the cytosol. alpha-D-Glucose 6-phosphate ketol-isomerase (EC 5.3.1.9), encoded by ERR1203926.contigs.RAST.CDS.641. MetaNetX MNXR69084.
- beta-D-glucose 6-phosphate ⇌ D-Fructose 6-phosphate in the cytosol. beta-D-Glucose 6-phosphate ketol-isomerase (EC 5.3.1.9), encoded by ERR1203926.contigs.RAST.CDS.641. MetaNetX MNXR82946.
- ATP + D-Fructose 6-phosphate → ADP + D-Fructose 1,6-bisphosphate + H+ in the cytosol. Phosphofructokinase (EC 2.7.1.11), encoded by ERR1203926.contigs.RAST.CDS.966 or ERR1203926.contigs.RAST.CDS.82 or ERR1203926.contigs.RAST.CDS.2475 or ERR1203926.contigs.RAST.CDS.1980. MetaNetX MNXR102507.
- D-Fructose 1,6-bisphosphate ⇌ Dihydroxyacetone phosphate + Glyceraldehyde 3-phosphate in the cytosol. Fructose-Bisphosphate Aldolase (EC 4.1.2.13), encoded by ERR1203926.contigs.RAST.CDS.424. Rhea 14732; KEGG R01068; MetaNetX MNXR99459.
- Dihydroxyacetone phosphate ⇌ Glyceraldehyde 3-phosphate in the cytosol. Triose-Phosphate Isomerase (EC 5.3.1.1), encoded by ERR1203926.contigs.RAST.CDS.2585. KEGG R01015; MetaNetX MNXR104918.
- Glyceraldehyde 3-phosphate + NAD+ + phosphate ⇌ 3-Phospho-D-glyceroyl phosphate + H+ + NADH in the cytosol. Glyceraldehyde-3-Phosphate Dehydrogenase (EC 1.2.1.12, 1.2.1.59), encoded by ERR1203926.contigs.RAST.CDS.2587. Rhea 10303; KEGG R01061; MetaNetX MNXR100040.
- 3-Phospho-D-glyceroyl phosphate + H2O → 3-Phospho-D-glycerate + H+ + phosphate in the cytosol. Acylphosphatase (EC 3.6.1.7), encoded by ERR1203926.contigs.RAST.CDS.808. KEGG R01515; MetaNetX MNXR95410.
- 3-Phospho-D-glycerate + ATP ⇌ 3-Phospho-D-glyceroyl phosphate + ADP in the cytosol. Phosphoglycerate Kinase (EC 2.7.2.3), encoded by ERR1203926.contigs.RAST.CDS.2586. Rhea 14804; KEGG R01512; MetaNetX MNXR102538.
- D-Glycerate 2-phosphate ⇌ 3-Phospho-D-glycerate in the cytosol. Phosphoglycerate Mutase (EC 5.4.2.1, 5.4.2.11, 5.4.2.12), encoded by ERR1203926.contigs.RAST.CDS.2578. Rhea 15904; KEGG R01518; MetaNetX MNXR102547.
- D-Fructose 1,6-bisphosphate + H2O → D-Fructose 6-phosphate + phosphate in the cytosol. Fructose-Bisphosphatase (EC 3.1.3.11), encoded by ERR1203926.contigs.RAST.CDS.2098. MetaNetX MNXR99465.
- D-Glucose 6-phosphate ⇌ D-Fructose 6-phosphate in the cytosol. Glucose-6-Phosphate Isomerase (EC 5.3.1.9), encoded by ERR1203926.contigs.RAST.CDS.641. MetaNetX MNXR102535.
- D-Glucose 1-phosphate ⇌ D-Glucose 6-phosphate in the cytosol. Phosphoglucomutase (EC 5.4.2.2, 5.4.2.5, 5.4.2.8), no gene assigned. KEGG R08639; MetaNetX MNXR102548.
- H2O + Salicin 6-phosphate → 2-(Hydroxymethyl)phenol + beta-D-glucose 6-phosphate in the cytosol. Salicin 6 phosphate glucohydrolase (EC 3.2.1.86), encoded by ERR1203926.contigs.RAST.CDS.1447 or ERR1203926.contigs.RAST.CDS.878 or ERR1203926.contigs.RAST.CDS.3055 or ERR1203926.contigs.RAST.CDS.1640 or ERR1203926.contigs.RAST.CDS.244 or ERR1203926.contigs.RAST.CDS.61 or ERR1203926.contigs.RAST.CDS.1539 or ERR1203926.contigs.RAST.CDS.2599. MetaNetX MNXR54928.
- Arbutin 6-phosphate + H2O → D-Glucose 6-phosphate + Hydroquinone in the cytosol. Arbutin 6-phosphate glucohydrolase (EC 3.2.1.86), encoded by ERR1203926.contigs.RAST.CDS.61 or ERR1203926.contigs.RAST.CDS.1640 or ERR1203926.contigs.RAST.CDS.244 or ERR1203926.contigs.RAST.CDS.2599 or ERR1203926.contigs.RAST.CDS.1539 or ERR1203926.contigs.RAST.CDS.1447 or ERR1203926.contigs.RAST.CDS.3055 or ERR1203926.contigs.RAST.CDS.878. MetaNetX MNXR80352.
- Arbutin 6-phosphate + H2O → beta-D-glucose 6-phosphate + Hydroquinone in the cytosol. Arbutin 6-phosphate glucohydrolase (EC 3.2.1.86), encoded by ERR1203926.contigs.RAST.CDS.878 or ERR1203926.contigs.RAST.CDS.3055 or ERR1203926.contigs.RAST.CDS.1447 or ERR1203926.contigs.RAST.CDS.2599 or ERR1203926.contigs.RAST.CDS.1539 or ERR1203926.contigs.RAST.CDS.244 or ERR1203926.contigs.RAST.CDS.1640 or ERR1203926.contigs.RAST.CDS.61. MetaNetX MNXR79708.
- Ethanol + NAD+ ⇌ Acetaldehyde + H+ + NADH in the cytosol. alcohol dehydrogenase (ethanol) (EC 1.1.1.1, 1.1.1.71), encoded by ERR1203926.contigs.RAST.CDS.2969 or ERR1203926.contigs.RAST.CDS.1590. Rhea 25293; KEGG R00754; MetaNetX MNXR95725.
- Acetaldehyde + H2O + NAD+ → Acetate + 2 H+ + NADH in the cytosol. Aldehyde Dehydrogenase (Acetaldehyde, NAD) (EC 1.2.1.3, 1.2.1.5), encoded by ERR1203926.contigs.RAST.CDS.705 or ERR1203926.contigs.RAST.CDS.2968. Rhea 25297; KEGG R00710; MetaNetX MNXR95749.
- 6-Phospho-beta-D-glucosyl-(1,4)-D-glucose + H2O → D-Glucose 6-phosphate + D-glucose in the cytosol. 6-phospho-beta-glucosidase (EC 3.2.1.86), encoded by ERR1203926.contigs.RAST.CDS.1447 or ERR1203926.contigs.RAST.CDS.878 or ERR1203926.contigs.RAST.CDS.3055 or ERR1203926.contigs.RAST.CDS.1640 or ERR1203926.contigs.RAST.CDS.244 or ERR1203926.contigs.RAST.CDS.61 or ERR1203926.contigs.RAST.CDS.1539 or ERR1203926.contigs.RAST.CDS.2599. MetaNetX MNXR93692.
- beta D-glucose ⇌ D-glucose in the cytosol. aldose 1-epimerase (glucose), reversible (EC 5.1.3.3), encoded by ERR1203926.contigs.RAST.CDS.468. MetaNetX MNXR93728.
- ATP + D-glucose → ADP + D-Glucose 6-phosphate + H+ in the cytosol. Hexokinase (D-Glucose:ATP) (EC 2.7.1.1, 2.7.1.2), encoded by ERR1203926.contigs.RAST.CDS.2876. Rhea 17828; KEGG R00299; MetaNetX MNXR100612.
- D-Glycerate 2-phosphate ⇌ H2O + Phosphoenolpyruvate in the cytosol. Enolase (EC 4.2.1.11), encoded by ERR1203926.contigs.RAST.CDS.379 or ERR1203926.contigs.RAST.CDS.872. Rhea 10167; KEGG R00658; MetaNetX MNXR97932.
- ADP + H+ + Phosphoenolpyruvate → ATP + Pyruvate in the cytosol. Pyruvate Kinase (EC 2.7.1.40), encoded by ERR1203926.contigs.RAST.CDS.756. Rhea 18160; KEGG R00200; MetaNetX MNXR103371.
- L-lactate + NAD+ ⇌ H+ + NADH + Pyruvate in the cytosol. L-Lactate Dehydrogenase (EC 1.1.1.27), encoded by ERR1203926.contigs.RAST.CDS.2270 or ERR1203926.contigs.RAST.CDS.1961. Rhea 23447; KEGG R00703; MetaNetX MNXR101040.
- ATP + phosphate + Pyruvate → AMP + H+ + Phosphoenolpyruvate + Diphosphate in the cytosol. Pyruvate,phosphate dikinase. (EC 2.7.9.1), encoded by ERR1203926.contigs.RAST.CDS.2826. MetaNetX MNXR4389.
- ATP + D-Fructose 1-phosphate → ADP + D-Fructose 1,6-bisphosphate + H+ in the cytosol. fructose-1-phosphate kinase (EC 2.7.1.56), encoded by (ERR1203926.contigs.RAST.CDS.1087 or ERR1203926.contigs.RAST.CDS.2630) and unknown gene. MetaNetX MNXR2301.
- ATP + D-Glucose 1-phosphate + H+ → ADP alpha-D-glucoside(2-) + Diphosphate in the cytosol. glucose-1-phosphate adenylyltransferase (EC 2.7.7.27), encoded by (ERR1203926.contigs.RAST.CDS.1271 or ERR1203926.contigs.RAST.CDS.470 or ERR1203926.contigs.RAST.CDS.1270) and ERR1203926.contigs.RAST.CDS.469. MetaNetX MNXR33815.
- ATP + beta D-glucose → ADP + beta-D-glucose 6-phosphate + H+ in the cytosol. ATPD-glucose 6-phosphotransferase (EC 2.7.1.1), encoded by ERR1203926.contigs.RAST.CDS.2876. MetaNetX MNXR5673.
- ATP + D-Tagatose 6-phosphate → ADP + H+ + D-Tagatose 1,6-biphosphate in the cytosol. Phosphofructokinase (EC 2.7.1.11), encoded by ((ERR1203926.contigs.RAST.CDS.1087 or ERR1203926.contigs.RAST.CDS.2630) and unknown gene) or (ERR1203926.contigs.RAST.CDS.966 or ERR1203926.contigs.RAST.CDS.1980 or ERR1203926.contigs.RAST.CDS.82 or ERR1203926.contigs.RAST.CDS.2475). MetaNetX MNXR4173.
- D-Glyceraldehyde + H2O + NAD+ ⇌ D-glycerate + 2 H+ + NADH in the cytosol. D-Glyceraldehyde:NAD+ Oxidoreductase Ec:1.2.1.3, encoded by ERR1203926.contigs.RAST.CDS.705 or ERR1203926.contigs.RAST.CDS.2968. MetaNetX MNXR2740.

Genes: ERR1203926.contigs.RAST.CDS.878, ERR1203926.contigs.RAST.CDS.3055, ERR1203926.contigs.RAST.CDS.1447, ERR1203926.contigs.RAST.CDS.1539, ERR1203926.contigs.RAST.CDS.2599, ERR1203926.contigs.RAST.CDS.1640, ERR1203926.contigs.RAST.CDS.244, ERR1203926.contigs.RAST.CDS.61, ERR1203926.contigs.RAST.CDS.808, ERR1203926.contigs.RAST.CDS.2969, ERR1203926.contigs.RAST.CDS.1590, ERR1203926.contigs.RAST.CDS.705, ERR1203926.contigs.RAST.CDS.2968, ERR1203926.contigs.RAST.CDS.379, ERR1203926.contigs.RAST.CDS.872, ERR1203926.contigs.RAST.CDS.424, ERR1203926.contigs.RAST.CDS.2098, ERR1203926.contigs.RAST.CDS.1087, ERR1203926.contigs.RAST.CDS.2630, ERR1203926.contigs.RAST.CDS.641, ERR1203926.contigs.RAST.CDS.468, ERR1203926.contigs.RAST.CDS.2587, ERR1203926.contigs.RAST.CDS.1271, ERR1203926.contigs.RAST.CDS.470, ERR1203926.contigs.RAST.CDS.1270, ERR1203926.contigs.RAST.CDS.469, ERR1203926.contigs.RAST.CDS.2876, ERR1203926.contigs.RAST.CDS.2270, ERR1203926.contigs.RAST.CDS.1961, ERR1203926.contigs.RAST.CDS.966, ERR1203926.contigs.RAST.CDS.82, ERR1203926.contigs.RAST.CDS.2475, ERR1203926.contigs.RAST.CDS.1980, ERR1203926.contigs.RAST.CDS.2586, ERR1203926.contigs.RAST.CDS.2578, ERR1203926.contigs.RAST.CDS.2826, ERR1203926.contigs.RAST.CDS.756, ERR1203926.contigs.RAST.CDS.2585